A KEGG organism pathway
Organism: Alpha proteobacterium HIMB59 (Prokaryotes > Bacteria > Alphaproteobacteria > unclassified Pelagibacteraceae)
Derived from the reference map by orthology, which does not show that the pathway is active here.

Reactions
Ammonia => L-Glutamine. ATP + L-Glutamate + Ammonia <=> ADP + Orthophosphate + L-Glutamine (R00253, EC 6.3.1.2). Catalysed by glutamine synthetase: HIMB59_00000070, HIMB59_00008340, HIMB59_00010750, HIMB59_00012940, HIMB59_00013120, HIMB59_00013170, HIMB59_00013230.
L-Glutamate <=> Ammonia. L-Glutamate + NADP+ + H2O <=> 2-Oxoglutarate + Ammonia + NADPH + H+ (R00248, EC 1.4.1.13). Catalysed by glutamate synthase (NADPH) large chain: HIMB59_00006120; glutamate synthase (NADPH) small chain: HIMB59_00006110.
L-Glutamine => L-Glutamate. 2 L-Glutamate + NADP+ <=> L-Glutamine + 2-Oxoglutarate + NADPH + H+ (R00114, EC 1.4.1.13). Catalysed by glutamate synthase (NADPH) large chain: HIMB59_00006120; glutamate synthase (NADPH) small chain: HIMB59_00006110.

The pathway described above: Nitrogen metabolism - Alpha proteobacterium HIMB59
KEGG pathway apc00910
Class: Metabolism > Energy metabolism
